Cardiolipin Biosynthesis CL(22:5(4Z,7Z,10Z,13Z,16Z)/18:2(9Z,12Z)/22:5(4Z,7Z,10Z,13Z,16Z)/22:6(4Z,7Z,10Z,13Z,16Z,19Z)) (SMP0095410, PW096431)

Organism: Rattus norvegicus
Category: Metabolic

Description
Cardiolipin (CL) is an important component of the inner mitochondrial membrane where it constitutes about 20% of the total lipid composition. It is essential for the optimal function of numerous enzymes that are involved in mitochondrial energy metabolism (Wikipedia). Cardiolipin biosynthesis occurs mainly in the mitochondria, but there also exists an alternative synthesis route for CDP-diacylglycerol that takes place in the endoplasmic reticulum. This second route may supplement this pathway. All membrane-localized enzymes are coloured dark green in the image. First, dihydroxyacetone phosphate (or glycerone phosphate) from glycolysis is used by the cytosolic enzyme glycerol-3-phosphate dehydrogenase [NAD(+)] to synthesize sn-glycerol 3-phosphate. Second, the mitochondrial outer membrane enzyme glycerol-3-phosphate acyltransferase esterifies an acyl-group to the sn-1 position of sn-glycerol 3-phosphate to form 1-acyl-sn-glycerol 3-phosphate (lysophosphatidic acid or LPA). Third, the enzyme 1-acyl-sn-glycerol-3-phosphate acyltransferase converts LPA into phosphatidic acid (PA or 1,2-diacyl-sn-glycerol 3-phosphate) by esterifying an acyl-group to the sn-2 position of the glycerol backbone. PA is then transferred to the inner mitochondrial membrane to continue cardiolipin synthesis. Fourth, magnesium-dependent phosphatidate cytidylyltransferase catalyzes the conversion of PA into CDP-diacylglycerol. Fifth, CDP-diacylglycerol--glycerol-3-phosphate 3-phosphatidyltransferase synthesizes phosphatidylglycerophosphate (PGP). Sixth, phosphatidylglycerophosphatase and protein-tyrosine phosphatase dephosphorylates PGP to form phosphatidylglycerol (PG). Last, cardiolipin synthase catalyzes the synthesis of cardiolipin by transferring a phosphatidyl group from a second CDP-diacylglycerol to PG. It requires a divalent metal cation cofactor.

Proteins
Phosphatidate cytidylyltransferase (Cds2, G3V8W2); Phosphatidylglycerophosphatase and protein-tyrosine phosphatase 1 (Ptpmt1, G3V7B6); CDP-diacylglycerol--glycerol-3-phosphate 3-phosphatidyltransferase (Pgs1, D4A5W8); Cardiolipin synthase (CMP-forming) (Crls1, Q5U2V5); Glycerol-3-phosphate dehydrogenase [NAD(+)] (Gpd1l, D3ZAP9); Glycerol-3-phosphate acyltransferase 2, mitochondrial (Gpat2, D3ZI76); 1-acylglycerol-3-phosphate O-acyltransferase 1

Metabolites
CDP-DG(22:5(4Z,7Z,10Z,13Z,16Z)/18:2(9Z,12Z)); CDP-DG(22:5(4Z,7Z,10Z,13Z,16Z)/22:6(4Z,7Z,10Z,13Z,16Z,19Z)); CL(22:5(4Z,7Z,10Z,13Z,16Z)/18:2(9Z,12Z)/22:5(4Z,7Z,10Z,13Z,16Z)/22:6(4Z,7Z,10Z,13Z,16Z,19Z)); Coenzyme A; Cytidine monophosphate; Cytidine triphosphate; Dihydroxyacetone phosphate; Glycerol 3-phosphate; Hydrogen Ion; LPA(22:5(4Z,7Z,10Z,13Z,16Z)/0:0); Linoleoyl-CoA; NAD; NADH; Osbondoyl-CoA; PA(22:5(4Z,7Z,10Z,13Z,16Z)/18:2(9Z,12Z)); PG(22:5(4Z,7Z,10Z,13Z,16Z)/18:2(9Z,12Z)); PGP(22:5(4Z,7Z,10Z,13Z,16Z)/18:2(9Z,12Z)); Phosphate; Pyrophosphate; Water

Reactions
1. NADH + Dihydroxyacetone phosphate + Hydrogen Ion => NAD + Glycerol 3-phosphate; enzyme: Glycerol-3-phosphate dehydrogenase [NAD(+)], cytoplasmic (Gpd1l)
2. Osbondoyl-CoA + Glycerol 3-phosphate => Coenzyme A + LPA(22:5(4Z,7Z,10Z,13Z,16Z)/0:0); enzyme: Glycerol-3-phosphate acyltransferase 2, mitochondrial (Gpat2)
3. Linoleoyl-CoA + LPA(22:5(4Z,7Z,10Z,13Z,16Z)/0:0) => Coenzyme A + PA(22:5(4Z,7Z,10Z,13Z,16Z)/18:2(9Z,12Z)); enzyme: 1-acylglycerol-3-phosphate O-acyltransferase 1
4. Transport: PA(22:5(4Z,7Z,10Z,13Z,16Z)/18:2(9Z,12Z)) [Mitochondrial Outer Membrane] => PA(22:5(4Z,7Z,10Z,13Z,16Z)/18:2(9Z,12Z)) [Mitochondrial Inner Membrane]
5. PA(22:5(4Z,7Z,10Z,13Z,16Z)/18:2(9Z,12Z)) + Cytidine triphosphate => CDP-DG(22:5(4Z,7Z,10Z,13Z,16Z)/18:2(9Z,12Z)) + Pyrophosphate; enzyme: Phosphatidate cytidylyltransferase (Cds2); EC 2.7.7.41
6. CDP-DG(22:5(4Z,7Z,10Z,13Z,16Z)/18:2(9Z,12Z)) + Glycerol 3-phosphate => Cytidine monophosphate + PGP(22:5(4Z,7Z,10Z,13Z,16Z)/18:2(9Z,12Z)); enzyme: CDP-diacylglycerol--glycerol-3-phosphate 3-phosphatidyltransferase (Pgs1); EC 2.7.8.5
7. Water + PGP(22:5(4Z,7Z,10Z,13Z,16Z)/18:2(9Z,12Z)) => PG(22:5(4Z,7Z,10Z,13Z,16Z)/18:2(9Z,12Z)) + Phosphate; enzyme: Phosphatidylglycerophosphatase and protein-tyrosine phosphatase 1 (Ptpmt1)
8. PG(22:5(4Z,7Z,10Z,13Z,16Z)/18:2(9Z,12Z)) + CDP-DG(22:5(4Z,7Z,10Z,13Z,16Z)/22:6(4Z,7Z,10Z,13Z,16Z,19Z)) => Cytidine monophosphate + CL(22:5(4Z,7Z,10Z,13Z,16Z)/18:2(9Z,12Z)/22:5(4Z,7Z,10Z,13Z,16Z)/22:6(4Z,7Z,10Z,13Z,16Z,19Z)); enzyme: Cardiolipin synthase (CMP-forming) (Crls1)

Linked pathways
Glycolysis via Dihydroxyacetone phosphate